Pyrimidine metabolism in Staphylococcus aureus subsp. aureus USA300
Subsystem of SA_USA300_FPR3757 (anauntaroiu/data-integration-project), a genome-scale metabolic model of Staphylococcus aureus subsp. aureus USA300. It holds 3 reactions and 3 genes.
The model file names no subsystems; reactions are grouped by the subsystem or pathway that their identifiers have in BiGG, VMH, KEGG or MetaCyc, so a group may be only a fragment of its pathway.

reaction | equation | compartment | EC | gene rule | PMID
pyrimidine-nucleoside phosphorylase (cytosine) | Cytidine + H+ + Phosphate <-> Cytosine + alpha-D-Ribose 1-phosphate | cytoplasm | 2.4.2.2 | SAUSA300_2089 | -
uridine kinase (ITP:Uridine) | ITP + Uridine -> IDP + UMP | cytoplasm | 2.7.1.48 | SAUSA300_1568 | -
dCMP deaminase | dCMP + H2O + H+ -> dUMP + Ammonium | cytoplasm | 3.5.4.12 | None [SAUSA300_1548] | -